Glutamate metabolism in Streptococcus pneumoniae GA41688
Subsystem of AGORA2 Streptococcus pneumoniae GA41688, a genome-scale metabolic model of Streptococcus pneumoniae GA41688, version 2.01. It holds 6 reactions and 5 genes.

- D-Glutamate ⇌ L-glutamate in the cytosol. glutamate racemase (EC 5.1.1.3), encoded by 760815.3.1838.peg.
- 2-Oxoglutarate + L-alanine ⇌ L-glutamate + Pyruvate in the cytosol. L-Alanine Transaminase (EC 2.6.1.2), encoded by 760815.3.1944.peg.
- ATP + L-glutamate + Ammonium → ADP + L-glutamine + H+ + phosphate in the cytosol. Glutamine Synthetase (EC 6.3.1.2), encoded by 760815.3.465_18.peg.
- 2 L-glutamate + NADP+ ⇌ 2-Oxoglutarate + L-glutamine + H+ + NADPH in the cytosol. L-Glutamate:NADP+ oxidoreductase (transaminating) (EC 1.4.1.13), encoded by unknown gene and SPAR74_RS10525.
- L-glutamate + H2O + NADP+ ⇌ 2-Oxoglutarate + H+ + NADPH + Ammonium in the cytosol. glutamate dehydrogenase (NADP) (EC 1.4.1.4), encoded by 760815.3.1300_8.peg.
- 1-Pyrroline-5-carboxylate + 2 H2O + NAD+ → L-glutamate + H+ + NADH in the cytosol. 1-pyrroline-5-carboxylate dehydrogenase (EC 1.5.1.12), no gene assigned.